One subsystem of 1496.3070.PATRIC.KEGGprot.bhi (csbl/cdifficile_diet_interactions), a genome-scale metabolic model of an organism or community that the file does not name: 13 reactions and 41 genes.
The model file names no subsystems; reactions are grouped by the subsystem or pathway that their identifiers have in BiGG, VMH, KEGG or MetaCyc, so a group may be only a fragment of its pathway.
The model names genes by KEGG entries, such as cdc:CD196_2168. These are probably homologs, not this organism's own genes.

reaction | equation | compartment | EC | gene rule | PMID
Protein-N(pai)-phosphohistidine:sugar N(pai)-phosphotransferase | Dulcose + Protein N-pros-phosphohistidine ⇌ Galactitol 1-phosphate + Protein histidine | cytosol | 2.7.1.69 | cdc:CD196_2168 or cdf:CD630_00430 or cdf:CD630_22820 or pdc:CDIF630_00104 or cdf:CD630_23270 or cdc:CD196_2136 or cdf:CD630_22800 or toc:Toce_1446 or cdf:CD630_00410 or cdf:CD630_10830 or cdf:CD630_23260 | -
Protein-N(pai)-phosphohistidine:sugar N(pai)-phosphotransferase | beta-Lactose + Protein N-pros-phosphohistidine ⇌ Lactose-6-phosphate + Protein histidine | cytosol | 2.7.1.69 | cbv:U729_2187 or sscu:CEP64_06360 or sll:SLITO_v1c06890 or erm:EYR00_14535 or san:gbs1330 or cac:CA_C2965 or ssch:LH95_06740 or roc:HF520_11835 or lalw:BTM29_10595 or lfm:LF20184_07460 or csb:CLSA_c41100 or str:Sterm_3458 or cia:BEN51_10670 or str:Sterm_3457 or sri:SELR_04240 or scv:A4G25_04595 | -
Protein-N(pai)-phosphohistidine:N-Acetyl-D-galactosamine N(pai)-phosphotransferase | N-Acetyl-beta-D-galactosamine + Protein N-pros-phosphohistidine ⇌ N-Acetyl-D-galactosamine 6-phosphate + Protein histidine | cytosol | 2.7.1.69 | arf:AR1Y2_0555 or stea:C0679_02715 | -
Sucrose Alpha-Glucohydrolase | H2O + Sucrose ⇌ D-Fructose + ALPHA-D-GLUCOSE | cytosol | 3.2.1.10, 3.2.1.20, 3.2.1.26 | bif:N288_07385 or bcoh:BC6307_05690 or cdf:CD630_04680 | -
Stachyose Fructohydrolase | Stachyose + H2O ⇌ Manninotriose + D-Fructose | cytosol | 3.2.1.26 | bcoh:BC6307_05690 | -
Raffinose Fructohydrolase | Melitose + H2O ⇌ Melibiose + D-Fructose | cytosol | 3.2.1.26 | bcoh:BC6307_05690 | -
ATP:D-tagatose-6-phosphate 1-phosphotransferase | D-Tagatose 6-phosphate + ATP ⇌ D-Tagatose 1,6-biphosphate + ADP + H+ | cytosol | 2.7.1.11, 2.7.1.144, 2.7.1.56 | cdf:CD630_31100 or pdc:CDIF630_03359 or cdf:CD630_34510 or cdf:CD630_33950 | -
D-Tagatose 1,6-Bisphosphate D-Glyceraldehyde-3-Phosphate-Lyase (Glycerone-Phosphate-Forming) | D-Tagatose 1,6-biphosphate ⇌ Glycerone-phosphate + Glyceraldehyde3-phosphate | cytosol | 4.1.2.40 | cdf:CD630_30740 or lgo:JCM16774_0618 or cdf:CD630_34480 | -
CTP:D-Tagatose 6-phosphate 1-phosphotransferase | CTP + D-Tagatose 6-phosphate ⇌ H+ + CDP + D-Tagatose 1,6-biphosphate | cytosol | 2.7.1.11 | pdc:CDIF630_03359 or cdf:CD630_33950 | -
ITP:D-Tagatose 6-phosphate 1-phosphotransferase | ITP + D-Tagatose 6-phosphate ⇌ H+ + IDP + D-Tagatose 1,6-biphosphate | cytosol | 2.7.1.11 | pdc:CDIF630_03359 or cdf:CD630_33950 | -
UTP:D-Tagatose 6-phosphate 1-phosphotransferase | UTP + D-Tagatose 6-phosphate ⇌ UDP + H+ + D-Tagatose 1,6-biphosphate | cytosol | 2.7.1.11 | pdc:CDIF630_03359 or cdf:CD630_33950 | -
4-epimerase | UDP-glucose ⇌ UDP-galactose | cytosol | 5.1.3.2 | cdc:CD196_2555 | -
UDPglucose:alpha-D-galactose-1-phosphate uridylyltransferase | D-Galactose 1-phosphate + UDP-glucose ⇌ UDP-galactose + Glucose-1-phosphate | cytosol | 2.7.7.12 | cdf:CD630_13400 | -

Genes: cdc:CD196_2168, cdf:CD630_00430, cdf:CD630_22820, pdc:CDIF630_00104, cdf:CD630_23270, cdc:CD196_2136, cdf:CD630_22800, toc:Toce_1446, cdf:CD630_00410, cdf:CD630_10830, cdf:CD630_23260, cbv:U729_2187, sscu:CEP64_06360, sll:SLITO_v1c06890, erm:EYR00_14535, san:gbs1330, cac:CA_C2965, ssch:LH95_06740, roc:HF520_11835, lalw:BTM29_10595, lfm:LF20184_07460, csb:CLSA_c41100, str:Sterm_3458, cia:BEN51_10670, str:Sterm_3457, sri:SELR_04240, scv:A4G25_04595, bif:N288_07385, bcoh:BC6307_05690, cdf:CD630_04680, cdf:CD630_31100, pdc:CDIF630_03359, cdf:CD630_34510, cdf:CD630_33950, cdc:CD196_2555, cdf:CD630_30740, lgo:JCM16774_0618, cdf:CD630_34480, arf:AR1Y2_0555, stea:C0679_02715, cdf:CD630_13400

Subsystem: Galactose metabolism